Starch and sucrose metabolism in [Clostridium] sp. CAG:288 (metagenomic species pangenome msp_0808)
Subsystem of Gut microbiome atlas model msp_0808, a genome-scale metabolic model of [Clostridium] sp. CAG:288 (metagenomic species pangenome msp_0808). It holds 14 reactions.
The model file names no subsystems; reactions are grouped by the subsystem or pathway that their identifiers have in BiGG, VMH, KEGG or MetaCyc, so a group may be only a fragment of its pathway.

- H2O + CELB → 2 beta-D-Glucose in the cytosol. beta-D-Glucoside glucohydrolase (EC 3.2.1.21), no gene assigned.
- H2O + CELB → 2 D-Glucose in the cytosol. 1,4-beta-D-Glucan glucohydrolase (EC 3.2.1.74, 3.2.1.21), no gene assigned.
- Phosphate + H+ + CELB ⇌ D-Glucose + Glucose-1-phosphate in the cytosol. Cellobiose:orthophosphate alpha-D-glucosyltransferase (EC 2.4.1.20), no gene assigned.
- Phosphate + H+ + Maltose ⇌ D-Glucose + beta-D-Glucose 1-phosphate in the cytosol. Maltose:orthophosphate 1-beta-D-glucosyltransferase (EC 2.4.1.8), no gene assigned.
- Maltose + Amylotriose ⇌ D-Glucose + Maltotetraose in the cytosol. Amylomaltase (maltotriose) (EC 2.4.1.25), no gene assigned.
- Maltose + Maltotetraose ⇌ D-Glucose + Maltopentaose in the cytosol. Amylomaltase (maltotetraose) (EC 2.4.1.25), no gene assigned.
- Maltose + Maltopentaose ⇌ D-Glucose + Maltohexaose in the cytosol. Amylomaltase (maltopentaose) (EC 2.4.1.25), no gene assigned.
- ATP + Glucose-1-phosphate ⇌ PPi + ADPglucose in the cytosol. ATP:alpha-D-glucose-1-phosphate adenyltransferase (EC 2.7.7.27), no gene assigned.
- Phosphate + H+ + Starch ⇌ Glucose-1-phosphate + Amylose in the cytosol. 1,4-alpha-D-Glucan:orthophosphate alpha-D-glucosyltransferase (EC 2.4.1.1), no gene assigned.
- H2O + Cyclomaltodextrin → Maltodextrin in the cytosol. Cyclomaltodextrin dextrin-hydrolase (decyclizing) (EC 3.2.1.54), no gene assigned.
- H2O + D-Glucoside → D-Glucose + ROH in the cytosol. D-Glucoside glucohydrolase (EC 3.2.1.21), no gene assigned.
- Starch → 4 D-Glucose + Maltose in the cytosol. 1,4-alpha-D-Glucan maltohydrolase (EC 3.2.1.2), no gene assigned.
- H2O + Maltose → 2 D-Glucose in the cytosol. alpha-D-Glucoside glucohydrolase (EC 3.2.1.20), no gene assigned.
- Maltose ⇌ TRHL in the cytosol. Maltose alpha-D-glucosylmutase (EC 5.4.99.16), no gene assigned.